Naphthalene degradation in Escherichia coli FRIK1996
Subsystem of AGORA2 Escherichia coli FRIK1996, a genome-scale metabolic model of Escherichia coli FRIK1996, version 2.01. It holds 5 reactions and 3 genes.

1. salicylate,NADH:oxygen oxidoreductase (HSNOOX), EC 1.14.13.1
   4-Hydroxymethylsalicylate + 2 H+ + NADH + O2 → 4-Hydroxymethylcatechol + CO2 + H2O + NAD+  (cytosol)
   Genes: WP_000170147.1

2. salicylate,NADH:oxygen oxidoreductase (MCREAOOX), EC 1.14.13.1
   2 H+ + m-Cresotic acid + NADH + O2 → 4-Methylcatechol + CO2 + H2O + NAD+  (cytosol)
   Genes: WP_000170147.1

3. Spore photoproduct lyase (EC 4.1.99.-) (NP2MSUCCS)
   2-Methylnaphthalene + Fumarate → Naphthyl-2-methyl-succinic acid  (cytosol)
   Genes: WP_001076997.1

4. Acetyl-CoA:acetoacetyl-CoA transferase, alpha subunit (EC 2.8.3.8) (SNCOAT), EC 2.8.3.-
   Naphthyl-2-methyl-succinic acid + Succinyl-CoA ⇌ Naphthyl-2-methyl-succinyl-CoA + Succinate  (cytosol)
   Genes: ECFRIK1996_RS14035 and ECFRIK1996_RS14035

5. salicylate,NADH:oxygen oxidoreductase (SNOOX), EC 1.14.13.1
   3-Methylsalicylate + 2 H+ + NADH + O2 → 3-Methylcatechol + CO2 + H2O + NAD+  (cytosol)
   Genes: WP_000170147.1

Genes: WP_000170147.1, WP_001076997.1, ECFRIK1996_RS14035